"Polyamine biosynthesis" in an organism or community that the file does not name
Subsystem of iPfu, Genome-scale metabolic model of Pyrococcus furiosus Strain DSM 3638 (zhanglab/GEM-iPfu), a genome-scale metabolic model of an organism or community that the file does not name. It holds 10 reactions and 5 genes.

1. Pyruvoyl-dependent arginine decarboxylase (ArgDC), EC 4.1.1.19
   L-Arginine (Arg-L) => CO2 + Agmatine  (cytosol)
   Genes: PF1623
   Evidence: PMID 18702616

2. Agmatine amidinohydrolase (Agmatinase), EC 3.5.3.11
   H2O + Agmatine => Urea + Putrescine  (cytosol)
   Genes: PF1957

3. S-adenosylmethioninamine:putrescine 3-aminopropyltransferase, Spermidine synthase (Spsyn), EC 2.5.1.16
   Putrescine + S-Adenosylmethioninamine => Proton (H+) + 5-Methylthioadenosine + Spermidine  (cytosol)
   Genes: PF0127
   Evidence: PMID 11297011

4. Pyruvoyl-dependent S-adenosylmethionine decarboxylase proenzyme (AMDC), EC 4.1.1.50
   S-Adenosyl-L-methionine (SAM) + Proton (H+) => CO2 + S-Adenosylmethioninamine  (cytosol)
   Genes: PF1930
   Evidence: PMID 11297011

5. S-adenosylmethioninamine:spermidine 3-aminopropyltransferase, Spermidine synthase (Spsyn), EC 2.5.1.22
   Spermidine + S-Adenosylmethioninamine => Proton (H+) + 5-Methylthioadenosine + Spermine  (cytosol)
   Genes: PF0127
   Evidence: PMID 24610711

6. S-adenosyl 3-(methylthio)propylamine:agmatine 3-aminopropyl transferase (ACAPT), EC 2.5.1.104
   Agmatine + S-Adenosylmethioninamine => Proton (H+) + 5-Methylthioadenosine + N1-(3-Aminopropyl)agmatine  (cytosol)
   Genes: PF0127
   Evidence: PMID 17545282, 24610711
   Note: "This enzyme also named as agmatine aminopropyl transferase (ACAPT), when it first characterized in Pyrococcus furiosus (pmid:17545282); The substrates for this enzyme were then expanded in Thermococcus kodakarensis (pmid:24610711)."

7. N1-aminopropylagmatine amidinohydrolase, Agmatinase, EC 3.5.3.24
   H2O + N1-(3-Aminopropyl)agmatine => Urea + Spermidine  (cytosol)
   Genes: PF1957
   Evidence: PMID 24610711

8. S-adenosyl 3-(methylthio)propylamine:spermidine 3-aminopropyltransferase (N4-aminopropylspermidine synthesizing), EC 2.5.1.128
   Spermidine + S-Adenosylmethioninamine => Proton (H+) + 5-Methylthioadenosine + N4-Aminopropylspermidine  (cytosol)
   Genes: PF1111
   Evidence: PMID 24610711

9. S-adenosyl 3-(methylthio)propylamine:N4-aminopropylspermidine 3-aminopropyltransferase [N4-bis(aminopropyl)spermidine synthesizing], EC 2.5.1.128
   S-Adenosylmethioninamine + N4-Aminopropylspermidine => 5-Methylthioadenosine + N4-Bis(aminopropyl)spermidine  (cytosol)
   Genes: PF1111
   Evidence: PMID 24610711

10. polyamine biosynthesis
   Spermidine <=> Polyamine  (cytosol)
   Evidence: PMID 11297011